One subsystem of SRR9206215.asm1 (Gibbons-Lab/2021_microbiome_course_data), a genome-scale metabolic model of an organism or community that the file does not name: 5 reactions and 4 genes.
The model file names no subsystems; reactions are grouped by the subsystem or pathway that their identifiers have in BiGG, VMH, KEGG or MetaCyc, so a group may be only a fragment of its pathway.

1. 4HGLSD, EC 1.2.1.88
   L 4 Hydroxyglutamate semialdehyde + H2O + NAD+ ⇌ L erythro 4 Hydroxyglutamate + 2 H+ + NADH  (cytosol)
   Genes: k141_88_166
   Rhea 31243, 31244; KEGG R05051; MetaNetX MNXR95015

2. Dehydroglycine Hydratase
   Dehydroglycine + H2O + H+ → Glyoxylate + Ammonium  (cytosol)
   Genes: none (spontaneous)

3. Glyoxalate carboligase, EC 4.1.1.47
   2 Glyoxylate + H+ → 2-Hydroxy-3-oxopropanoate + CO2  (cytosol)
   Genes: k141_63_7
   Rhea 10136, 10137; KEGG R00013; MetaNetX MNXR100303

4. Glycolate dehydrogenase (NAD), EC 1.1.1.26, 1.1.1.29, 1.1.1.79
   Glyoxylate + H+ + NADH → Glycolate + NAD+  (cytosol)
   Genes: k141_36_20 or k141_54_163
   Rhea 18229, 18230; KEGG R00717; MetaNetX MNXR100331

5. Glycolate dehydrogenase (NADP), EC 1.1.1.79
   Glyoxylate + H+ + NADPH → Glycolate + NADP+  (cytosol)
   Genes: k141_36_20 or k141_54_163
   Rhea 10992, 10993; KEGG R00465; MetaNetX MNXR100332

Genes: k141_88_166, k141_63_7, k141_36_20, k141_54_163

Subsystem: Glyoxylate Metabolism